NCI_H322M_Zielinski_2017_core (PhysiCelldFBA/dfba_sbml_models): Oxidative Phosphorylation
Organism: Homo sapiens
5 reactions and 56 genes.
The model file names no subsystems; reactions are grouped by the subsystem or pathway that their identifiers have in BiGG, VMH, KEGG or MetaCyc, so a group may be only a fragment of its pathway.

- H+ + Nicotinamide adenine dinucleotide phosphate - reduced + Oxidized thioredoxin => Nicotinamide adenine dinucleotide phosphate + Reduced thioredoxin in the cytosol. thioredoxin reductase (NADPH) (EC 1.6.4.5, 1.8.1.9), encoded by TXNRD1 or TXNRD1 or TXNRD1 or TXNRD1.
- 5 H+ [mitochondrion] + Nicotinamide adenine dinucleotide - reduced [mitochondrion] + Ubiquinone-10 [mitochondrion] => Nicotinamide adenine dinucleotide [mitochondrion] + Ubiquinol-10 [mitochondrion] + 4 H+ [t]. NADH2 u10m, encoded by (NDUFA12 and NDUFA13 and MT-ND1 and MT-ND2 and MT-ND3 and MT-ND4 and MT-ND4L and MT-ND5 and MT-ND6 and NDUFA1 and NDUFA10 and NDUFA11 and NDUFA2 and NDUFA3 and COXFA4 and NDUFA5 and NDUFA6 and NDUFA7 and NDUFA8 and NDUFA9 and NDUFAB1 and NDUFB1 and NDUFB10 and NDUFB2 and NDUFB3 and NDUFB4 and NDUFB5 and NDUFB6 and NDUFB7 and NDUFB8 and NDUFB9 and NDUFC1 and NDUFC2 and NDUFS1 and NDUFS2 and NDUFS3 and NDUFS4 and NDUFS5 and NDUFS6 and NDUFS7 and NDUFS8 and NDUFV1 and NDUFV2 and NDUFV3 and TUSC3) or (NDUFA12 and NDUFA13 and MT-ND1 and MT-ND2 and MT-ND3 and MT-ND4 and MT-ND4L and MT-ND5 and MT-ND6 and NDUFA1 and NDUFA10 and NDUFA11 and NDUFA2 and NDUFA3 and COXFA4 and NDUFA5 and NDUFA6 and NDUFA7 and NDUFA8 and NDUFA9 and NDUFAB1 and NDUFB1 and NDUFB10 and NDUFB2 and NDUFB3 and NDUFB4 and NDUFB5 and NDUFB6 and NDUFB7 and NDUFB8 and NDUFB9 and NDUFC1 and NDUFC2 and NDUFS1 and NDUFS2 and NDUFS3 and NDUFS4 and NDUFS5 and NDUFS6 and NDUFS7 and NDUFS8 and NDUFV1 and NDUFV2 and NDUFV3 and TUSC3) or (NDUFA12 and NDUFA13 and MT-ND1 and MT-ND2 and MT-ND3 and MT-ND4 and MT-ND4L and MT-ND5 and MT-ND6 and NDUFA1 and NDUFA10 and NDUFA11 and NDUFA2 and NDUFA3 and COXFA4 and NDUFA5 and NDUFA6 and NDUFA7 and NDUFA8 and NDUFA9 and NDUFAB1 and NDUFB1 and NDUFB10 and NDUFB2 and NDUFB3 and NDUFB4 and NDUFB5 and NDUFB6 and NDUFB7 and NDUFB8 and NDUFB9 and NDUFC1 and NDUFC2 and NDUFS1 and NDUFS2 and NDUFS3 and NDUFS4 and NDUFS5 and NDUFS6 and NDUFS7 and NDUFS8 and NDUFV1 and NDUFV2 and NDUFV3 and TUSC3) or (NDUFA12 and NDUFA13 and MT-ND1 and MT-ND2 and MT-ND3 and MT-ND4 and MT-ND4L and MT-ND5 and MT-ND6 and NDUFA1 and NDUFA10 and NDUFA11 and NDUFA2 and NDUFA3 and COXFA4 and NDUFA5 and NDUFA6 and NDUFA7 and NDUFA8 and NDUFA9 and NDUFAB1 and NDUFB1 and NDUFB10 and NDUFB2 and NDUFB3 and NDUFB4 and NDUFB5 and NDUFB6 and NDUFB7 and NDUFB8 and NDUFB9 and NDUFC1 and NDUFC2 and NDUFS1 and NDUFS2 and NDUFS3 and NDUFS4 and NDUFS5 and NDUFS6 and NDUFS7 and NDUFS8 and NDUFV1 and NDUFV2 and NDUFV3 and TUSC3) or (NDUFA12 and NDUFA13 and MT-ND1 and MT-ND2 and MT-ND3 and MT-ND4 and MT-ND4L and MT-ND5 and MT-ND6 and NDUFA1 and NDUFA10 and NDUFA11 and NDUFA2 and NDUFA3 and COXFA4 and NDUFA5 and NDUFA6 and NDUFA7 and NDUFA8 and NDUFA9 and NDUFAB1 and NDUFB1 and NDUFB10 and NDUFB2 and NDUFB3 and NDUFB4 and NDUFB5 and NDUFB6 and NDUFB7 and NDUFB8 and NDUFB9 and NDUFC1 and NDUFC2 and NDUFS1 and NDUFS2 and NDUFS3 and NDUFS4 and NDUFS5 and NDUFS6 and NDUFS7 and NDUFS8 and NDUFV1 and NDUFV2 and NDUFV3 and TUSC3) or (NDUFA12 and NDUFA13 and MT-ND1 and MT-ND2 and MT-ND3 and MT-ND4 and MT-ND4L and MT-ND5 and MT-ND6 and NDUFA1 and NDUFA10 and NDUFA11 and NDUFA2 and NDUFA3 and COXFA4 and NDUFA5 and NDUFA6 and NDUFA7 and NDUFA8 and NDUFA9 and NDUFAB1 and NDUFB1 and NDUFB10 and NDUFB2 and NDUFB3 and NDUFB4 and NDUFB5 and NDUFB6 and NDUFB7 and NDUFB8 and NDUFB9 and NDUFC1 and NDUFC2 and NDUFS1 and NDUFS2 and NDUFS3 and NDUFS4 and NDUFS5 and NDUFS6 and NDUFS7 and NDUFS8 and NDUFV1 and NDUFV2 and NDUFV3 and TUSC3) or (NDUFA12 and NDUFA13 and MT-ND1 and MT-ND2 and MT-ND3 and MT-ND4 and MT-ND4L and MT-ND5 and MT-ND6 and NDUFA1 and NDUFA10 and NDUFA11 and NDUFA2 and NDUFA3 and COXFA4 and NDUFA5 and NDUFA6 and NDUFA7 and NDUFA8 and NDUFA9 and NDUFAB1 and NDUFB1 and NDUFB10 and NDUFB2 and NDUFB3 and NDUFB4 and NDUFB5 and NDUFB6 and NDUFB7 and NDUFB8 and NDUFB9 and NDUFC1 and NDUFC2 and NDUFS1 and NDUFS2 and NDUFS3 and NDUFS4 and NDUFS5 and NDUFS6 and NDUFS7 and NDUFS8 and NDUFV1 and NDUFV2 and NDUFV3 and TUSC3) or (NDUFA12 and NDUFA13 and MT-ND1 and MT-ND2 and MT-ND3 and MT-ND4 and MT-ND4L and MT-ND5 and MT-ND6 and NDUFA1 and NDUFA10 and NDUFA11 and NDUFA2 and NDUFA3 and COXFA4 and NDUFA5 and NDUFA6 and NDUFA7 and NDUFA8 and NDUFA9 and NDUFAB1 and NDUFB1 and NDUFB10 and NDUFB2 and NDUFB3 and NDUFB4 and NDUFB5 and NDUFB6 and NDUFB7 and NDUFB8 and NDUFB9 and NDUFC1 and NDUFC2 and NDUFS1 and NDUFS2 and NDUFS3 and NDUFS4 and NDUFS5 and NDUFS6 and NDUFS7 and NDUFS8 and NDUFV1 and NDUFV2 and NDUFV3 and TUSC3).
- ADP [mitochondrion] + Phosphate [mitochondrion] + 4 H+ [t] => ATP [mitochondrion] + 3 H+ [mitochondrion] + H2O [mitochondrion]. ATP synthase (four protons for one ATP) (EC 3.6.3.14), no gene assigned.
- 2 Ferricytochrome c [mitochondrion] + 2 H+ [mitochondrion] + Ubiquinol-10 [mitochondrion] => 2 Ferrocytochrome C [mitochondrion] + Ubiquinone-10 [mitochondrion] + 4 H+ [t]. CYOR u10m, encoded by (CYC1 and MT-CYB and UQCR10 and UQCRQ and UQCR11 and UQCRB and UQCRC1 and UQCRC2 and UQCRFS1 and UQCRH) or (CYC1 and MT-CYB and UQCR10 and UQCRQ and UQCR11 and UQCRB and UQCRC1 and UQCRC2 and UQCRFS1 and UQCRH).
- 4 Ferrocytochrome C [mitochondrion] + 8 H+ [mitochondrion] + O2 [mitochondrion] => 4 Ferricytochrome c [mitochondrion] + 2 H2O [mitochondrion] + 4 H+ [t]. Cytochromecoxidase,mitochondrialComplexIV (EC 1.9.3.1), encoded by (UQCRC1 and UQCRH and MT-CYB and UQCR11 and UQCR10 and UQCRC2 and CYC1 and UQCRFS1 and UQCRQ and UQCRB) or (UQCRC1 and UQCRH and UQCR10 and UQCR11 and MT-CYB and UQCRC2 and UQCRFS1 and CYC1 and UQCRQ and UQCRB).